Pathway: Biosynthesis of nucleotide sugars - Salipiger abyssi
KEGG pathway paby01250
Organism: Salipiger abyssi (Prokaryotes > Bacteria > Alphaproteobacteria > Salipiger)
Genes are placed on KEGG's reference pathway by orthology. The organism may not use every step.
Class: Pathway map

## UDP-MurNAc biosynthesis, Fru-6P => UDP-MurNAc (module M00995, complete in this genome)
Step 1: D-Fructose 6-phosphate => D-Glucosamine 6-phosphate. L-Glutamine + D-Fructose 6-phosphate <=> L-Glutamate + D-Glucosamine 6-phosphate (R00768, EC 2.6.1.16). Catalysed by glutamine---fructose-6-phosphate transaminase (isomerizing): Ga0080574_TMP3925.
Step 2: D-Glucosamine 6-phosphate => alpha-D-Glucosamine 1-phosphate. alpha-D-Glucosamine 1-phosphate <=> D-Glucosamine 6-phosphate (R02060, EC 5.4.2.10). Catalysed by phosphoglucosamine mutase: Ga0080574_TMP1293.
Step 3: alpha-D-Glucosamine 1-phosphate => N-Acetyl-alpha-D-glucosamine 1-phosphate. Acetyl-CoA + alpha-D-Glucosamine 1-phosphate <=> CoA + N-Acetyl-alpha-D-glucosamine 1-phosphate (R05332, EC 2.3.1.157). Catalysed by bifunctional UDP-N-acetylglucosamine pyrophosphorylase / glucosamine-1-phosphate N-acetyltransferase: Ga0080574_TMP3926.
Step 4: N-Acetyl-alpha-D-glucosamine 1-phosphate => UDP-N-acetyl-alpha-D-glucosamine. UTP + N-Acetyl-alpha-D-glucosamine 1-phosphate <=> Diphosphate + UDP-N-acetyl-alpha-D-glucosamine (R00416, EC 2.7.7.23). Catalysed by bifunctional UDP-N-acetylglucosamine pyrophosphorylase / glucosamine-1-phosphate N-acetyltransferase: Ga0080574_TMP3926.
Step 5: UDP-N-acetyl-alpha-D-glucosamine => UDP-N-acetyl-3-(1-carboxyvinyl)-D-glucosamine. Phosphoenolpyruvate + UDP-N-acetyl-alpha-D-glucosamine <=> UDP-N-acetyl-3-(1-carboxyvinyl)-D-glucosamine + Orthophosphate (R00660, EC 2.5.1.7). Catalysed by UDP-N-acetylglucosamine 1-carboxyvinyltransferase: Ga0080574_TMP1065.
Step 6: UDP-N-acetyl-3-(1-carboxyvinyl)-D-glucosamine => UDP-N-acetylmuramate. UDP-N-acetylmuramate + NAD+ <=> UDP-N-acetyl-3-(1-carboxyvinyl)-D-glucosamine + NADH + H+ (R03191, EC 1.3.1.98). Catalysed by UDP-N-acetylmuramate dehydrogenase: Ga0080574_TMP1181, Ga0080574_TMP5029. Alternatively: UDP-N-acetylmuramate + NADP+ <=> UDP-N-acetyl-3-(1-carboxyvinyl)-D-glucosamine + NADPH + H+ (R03192, EC 1.3.1.98). Catalysed by UDP-N-acetylmuramate dehydrogenase: Ga0080574_TMP1181, Ga0080574_TMP5029.

## dTDP-L-Rha biosynthesis, Glc-1P => dTDP-L-Rha (module M00793, complete in this genome)
Step 1: D-Glucose 1-phosphate => dTDP-glucose. dTTP + D-Glucose 1-phosphate <=> Diphosphate + dTDP-glucose (R02328, EC 2.7.7.24). Catalysed by glucose-1-phosphate thymidylyltransferase: Ga0080574_TMP4899.
Step 2: dTDP-glucose => dTDP-4-oxo-6-deoxy-D-glucose. dTDP-glucose <=> dTDP-4-oxo-6-deoxy-D-glucose + H2O (R06513, EC 4.2.1.46). Catalysed by dTDP-glucose 4,6-dehydratase: Ga0080574_TMP4897.
Step 3: dTDP-4-oxo-6-deoxy-D-glucose <=> dTDP-4-dehydro-beta-L-rhamnose (R06514, EC 5.1.3.13). Catalysed by dTDP-4-dehydrorhamnose 3,5-epimerase: Ga0080574_TMP4896.
Step 4: dTDP-4-dehydro-beta-L-rhamnose => dTDP-L-rhamnose. dTDP-L-rhamnose + NADP+ <=> dTDP-4-dehydro-beta-L-rhamnose + NADPH + H+ (R02777, EC 1.1.1.133). Catalysed by dTDP-4-dehydrorhamnose reductase: Ga0080574_TMP4898.

## UDP-Glc biosynthesis, Glc => UDP-Glc (module M00549, complete in this genome)
Step 1: alpha-D-Glucose => alpha-D-Glucose 6-phosphate. ATP + alpha-D-Glucose <=> ADP + alpha-D-Glucose 6-phosphate (R01786, EC 2.7.1.2). Catalysed by glucokinase: Ga0080574_TMP4450.
Step 2: alpha-D-Glucose 6-phosphate => D-Glucose 1-phosphate. D-Glucose 1-phosphate <=> alpha-D-Glucose 6-phosphate (R00959, EC 5.4.2.2). Catalysed by phosphoglucomutase: Ga0080574_TMP4457.
Step 3: D-Glucose 1-phosphate => UDP-glucose. UTP + D-Glucose 1-phosphate <=> Diphosphate + UDP-glucose (R00289, EC 2.7.7.9). Catalysed by UTP--glucose-1-phosphate uridylyltransferase: Ga0080574_TMP2462, Ga0080574_TMP4351.

## GDP-Man biosynthesis, Fru-6P => GDP-Man (module M01000, complete in this genome)
Step 1: D-Fructose 6-phosphate <=> D-Mannose 6-phosphate. D-Mannose 6-phosphate <=> D-Fructose 6-phosphate (R00772, EC 5.3.1.8). Catalysed by mannose-1-phosphate guanylyltransferase / mannose-6-phosphate isomerase: Ga0080574_TMP4911.
Step 2: D-Mannose 6-phosphate <=> D-Mannose 1-phosphate (R01818, EC 5.4.2.8). Catalysed by phosphomannomutase: Ga0080574_TMP2194.
Step 3: D-Mannose 1-phosphate => GDP-mannose. GTP + D-Mannose 1-phosphate <=> Diphosphate + GDP-mannose (R00885, EC 2.7.7.13). Catalysed by mannose-1-phosphate guanylyltransferase / mannose-6-phosphate isomerase: Ga0080574_TMP4911.

## GDP-L-Fuc biosynthesis, GDP-Man => GDP-L-Fuc (module M01016, complete in this genome)
Step 1: GDP-mannose => GDP-4-dehydro-6-deoxy-D-mannose. GDP-mannose <=> GDP-4-dehydro-6-deoxy-D-mannose + H2O (R00888, EC 4.2.1.47). Catalysed by GDPmannose 4,6-dehydratase: Ga0080574_TMP4905.
Step 2: GDP-4-dehydro-6-deoxy-D-mannose => GDP-L-fucose. GDP-L-fucose + NADP+ <=> GDP-4-dehydro-6-deoxy-D-mannose + NADPH + H+ (R05692, EC 1.1.1.271). Catalysed by GDP-L-fucose synthase: Ga0080574_TMP4907.

## UDP-GlcA/GalA biosynthesis, UDP-Glc => UDP-GlcA => UDP-GalA (module M00999, complete in this genome)
Step 1: UDP-glucose => UDP-glucuronate. UDP-glucose + H2O + 2 NAD+ <=> UDP-glucuronate + 2 NADH + 2 H+ (R00286, EC 1.1.1.22). Catalysed by UDPglucose 6-dehydrogenase: Ga0080574_TMP4912.
Step 2: UDP-glucuronate <=> UDP-D-galacturonate (R01385, EC 5.1.3.6). Catalysed by UDP-glucuronate 4-epimerase: Ga0080574_TMP2340.

## CMP-KDO biosynthesis, ribulose-5P => CMP-KDO (module M00063, partly present)
Step 1: D-Ribulose 5-phosphate => D-Arabinose 5-phosphate. D-Arabinose 5-phosphate <=> D-Ribulose 5-phosphate (R01530, EC 5.3.1.13). Catalysed by arabinose-5-phosphate isomerase: Ga0080574_TMP2191.
Step 2: D-Arabinose 5-phosphate => 3-Deoxy-D-manno-octulosonate 8-phosphate. 3-Deoxy-D-manno-octulosonate 8-phosphate + Orthophosphate <=> Phosphoenolpyruvate + D-Arabinose 5-phosphate + H2O (R03254, EC 2.5.1.55). Catalysed by 2-dehydro-3-deoxyphosphooctonate aldolase (KDO 8-P synthase): Ga0080574_TMP2193.
Step 3: 3-Deoxy-D-manno-octulosonate 8-phosphate => 3-Deoxy-D-manno-octulosonate. Reaction R03350. No gene is listed for this step.
Step 4: 3-Deoxy-D-manno-octulosonate => CMP-3-deoxy-D-manno-octulosonate. CTP + 3-Deoxy-D-manno-octulosonate <=> Diphosphate + CMP-3-deoxy-D-manno-octulosonate (R03351, EC 2.7.7.38). Catalysed by 3-deoxy-manno-octulosonate cytidylyltransferase (CMP-KDO synthetase): Ga0080574_TMP2192.

## UDP-MurNAc biosynthesis, anhMurNAc => UDP-MurNAc (module M00996, partly present)
Step 1: 1,6-Anhydro-N-acetyl-beta-muramate => N-Acetylmuramic acid 6-phosphate. ATP + 1,6-Anhydro-N-acetyl-beta-muramate + H2O <=> ADP + N-Acetylmuramic acid 6-phosphate (R12755, EC 2.7.1.170). Catalysed by anhydro-N-acetylmuramic acid kinase: Ga0080574_TMP3919.
Step 2: N-Acetylmuramic acid 6-phosphate => N-Acetylmuramate. Reaction R11785. No gene is listed for this step.
Step 3: N-Acetylmuramate => N-Acetylmuramic acid alpha-1-phosphate. N-Acetylmuramate + ATP <=> N-Acetylmuramic acid alpha-1-phosphate + ADP (R11024, EC 2.7.1.221). Catalysed by N-acetylmuramate 1-kinase: Ga0080574_TMP2219.
Step 4: N-Acetylmuramic acid alpha-1-phosphate => UDP-N-acetylmuramate. N-Acetylmuramic acid alpha-1-phosphate + UTP <=> UDP-N-acetylmuramate + Diphosphate (R11025, EC 2.7.7.99). Catalysed by N-acetyl-alpha-D-muramate 1-phosphate uridylyltransferase: Ga0080574_TMP2220.

## Further reactions
CDP-4-dehydro-6-deoxy-D-glucose => CDP-4-dehydro-3,6-dideoxy-D-glucose. CDP-4-dehydro-3,6-dideoxy-D-glucose + NAD+ + H2O <=> CDP-4-dehydro-6-deoxy-D-glucose + NADH + H+ (R03391, EC 1.17.1.1). Catalysed by CDP-4-dehydro-6-deoxyglucose reductase, E3: Ga0080574_TMP238.
CDP-4-dehydro-6-deoxy-D-glucose => CDP-4-dehydro-3,6-dideoxy-D-glucose. CDP-4-dehydro-3,6-dideoxy-D-glucose + NADP+ + H2O <=> CDP-4-dehydro-6-deoxy-D-glucose + NADPH + H+ (R03392, EC 1.17.1.1). Catalysed by CDP-4-dehydro-6-deoxyglucose reductase, E3: Ga0080574_TMP238.
UDP-glucose <=> UDP-alpha-D-galactose (R00291, EC 5.1.3.2). Catalysed by UDP-glucose 4-epimerase: Ga0080574_TMP2461, Ga0080574_TMP320, Ga0080574_TMP3456.
D-Glucose 1-phosphate => ADP-glucose. ATP + D-Glucose 1-phosphate <=> Diphosphate + ADP-glucose (R00948, EC 2.7.7.27). Catalysed by glucose-1-phosphate adenylyltransferase: Ga0080574_TMP4453.
alpha-D-Glucose 6-phosphate <=> D-Fructose 6-phosphate (R13199, EC 5.3.1.9). Catalysed by glucose-6-phosphate isomerase: Ga0080574_TMP4000.
N-Acetyl-D-glucosamine => N-Acetyl-alpha-D-glucosamine 1-phosphate. N-Acetyl-D-glucosamine + ATP <=> N-Acetyl-alpha-D-glucosamine 1-phosphate + ADP (R08968, EC 2.7.1.162, 2.7.1.-). Catalysed by N-acetylmuramate 1-kinase: Ga0080574_TMP2219.
D-Fructose => D-Fructose 6-phosphate. ATP + D-Fructose <=> ADP + D-Fructose 6-phosphate (R00760, EC 2.7.1.4). Catalysed by fructokinase: Ga0080574_TMP3057.

## Modules complete in this genome
UDP-Glc biosynthesis, Glc => UDP-Glc (M00549)
dTDP-L-Rha biosynthesis, Glc-1P => dTDP-L-Rha (M00793)
UDP-GlcNAc biosynthesis, prokaryotes, Fru-6P => UDP-GlcNAc (M00909)
UDP-MurNAc biosynthesis, Fru-6P => UDP-MurNAc (M00995)
GDP-L-Fuc biosynthesis, GDP-Man => GDP-L-Fuc (M01016)
UDP-GlcA/GalA biosynthesis, UDP-Glc => UDP-GlcA => UDP-GalA (M00999)
GDP-Man biosynthesis, Fru-6P => GDP-Man (M01000)
